One subsystem of Model Exported from COBRA Toolbox (emilpaulitz/PCM), a genome-scale metabolic model of an organism or community that the file does not name: 7 reactions and 1 gene.

- H2O, water [cytosol] + [GP0101] PC(16:0/18:2(9Z,12Z)) [outerChloroplastEnvelopeMembrane] → H+, proton [cytosol] + Choline [cytosol] + [GP1001] PA(16:0/18:2(9Z,12Z)), eukaryotic [outerChloroplastEnvelopeMembrane]. phospholipase D (EC 3.1.4.4), no gene assigned.
- H2O, water [cytosol] + [GP0101] PC(18:2(9Z,12Z)/18:2(9Z,12Z)) [outerChloroplastEnvelopeMembrane] → H+, proton [cytosol] + Choline [cytosol] + [GP1001] PA(18:2(9Z,12Z)/18:2(9Z,12Z)) [outerChloroplastEnvelopeMembrane]. phospholipase D (EC 3.1.4.4), no gene assigned.
- H2O, water [cytosol] + [GP0101] PC(18:1(9Z)_18:2(9Z,12Z)) [outerChloroplastEnvelopeMembrane] → H+, proton [cytosol] + Choline [cytosol] + [GP1001] PA(18:1(9Z)_18:2(9Z,12Z)) [outerChloroplastEnvelopeMembrane]. phospholipase D (EC 3.1.4.4), no gene assigned.
- NADH + H+, proton + glycerone phosphate → sn-Glycerol 3-phosphate + NAD+ in the chloroplast. sn-Glycerol-3-phosphate:NAD+ 2-oxidoreductase (EC 1.1.1.8), no gene assigned.
- Acyl-CoA + sn-Glycerol 3-phosphate → 2 H+, proton + 1-Acyl-sn-glycerol 3-phosphate + CoA in the chloroplast. acyl-CoA:sn-glycerol-3-phosphate 1-O-acyltransferase, encoded by ATAre_1_1G38440.
- 2 H+, proton + 1-Acyl-sn-glycerol 3-phosphate + CoA → Acyl-CoA + sn-Glycerol 3-phosphate in the chloroplast. acyl-CoA:sn-glycerol-3-phosphate 1-O-acyltransferase (reversible), encoded by ATAre_1_1G38440.
- Adenosine 5-triphosphate + H+, proton + Ethanolamine → Adenosine 5-diphosphate + Ethanolamine phosphate in the chloroplast. ATP:ethanolamine O-phosphotransferase, no gene assigned. Evidence and GPR from Uniprot or BRENDA

Subsystem: glycerophospholipid metabolism